Cholesterol metabolism in Vibrio parahaemolyticus RIMD 2210633
Subsystem of AGORA 1.03 Vibrio parahaemolyticus RIMD 2210633, a genome-scale metabolic model of Vibrio parahaemolyticus RIMD 2210633. It holds 5 reactions and 4 genes.

1. Dimethylallyltranstransferase, EC 2.5.1.1
   Dimethylallyl diphosphate + Isopentenyl diphosphate => Geranyl diphosphate + Diphosphate  (cytosol)
   Genes: g.421.peg.4446 and g.421.peg.2976 and g.421.peg.4446 and unknown gene

2. Geranyltranstransferase, EC 2.5.1.10
   Geranyl diphosphate + Isopentenyl diphosphate => Farnesyl diphosphate + Diphosphate  (cytosol)
   Genes: (unknown gene and g.421.peg.2976 and g.421.peg.4446 and g.421.peg.4446) or g.421.peg.4446

3. Farnesyltranstransferase, EC 2.5.1.29
   Farnesyl diphosphate + Isopentenyl diphosphate => 2-trans,6-trans,10-trans-geranylgeranyl diphosphate(3-) + Diphosphate  (cytosol)
   Genes: g.421.peg.2976

4. Farnesyltranstransferase (Trans, Trans, Cis-Geranylgeranyl Diphosphate-Generating), EC 2.5.1.-
   Farnesyl diphosphate + Isopentenyl diphosphate => Diphosphate + trans,trans,cis-Geranylgeranyl diphosphate  (cytosol)
   Genes: g.421.peg.1490

5. (S)-2,3-epoxysqualene synthase
   lanosterol => (S)-2,3-epoxysqualene  (cytosol)
   Genes: g.421.peg.2701